One subsystem of BiGGr 562_28698, a genome-scale metabolic model of Escherichia coli (genome 562.28698): 16 reactions and 16 genes.
The model file names no subsystems; reactions are grouped by the subsystem or pathway that their identifiers have in BiGG, VMH, KEGG or MetaCyc, so a group may be only a fragment of its pathway.

1. 3-isopropylmalate dehydrogenase, EC 1.1.1.85
   (2R,3S)-3-isopropylmalate(2-) + NAD(1-) -> (2S)-2-isopropyl-3-oxosuccinate(2-) + hydron + NADH(2-)  (cytosol)
   Genes: NGEAGJBI_01966 or NGEAGJBI_04113

2. 2-Oxo-4-methyl-3-carboxypentanoate decarboxylation, EC 1.1.1.85
   (2S)-2-isopropyl-3-oxosuccinate(2-) + hydron -> 4-methyl-2-oxopentanoate + CO2  (cytosol)
   Genes: none (spontaneous)

3. leucine transaminase (irreversible), EC 2.6.1.42, 2.6.1.6, 2.6.1.67
   4-methyl-2-oxopentanoate + L-glutamate(1-) -> 2-oxoglutarate(2-) + L-leucine zwitterion  (cytosol)
   Genes: NGEAGJBI_01009 or NGEAGJBI_00649

4. isoleucine transaminase, EC 2.6.1.42
   2-oxoglutarate(2-) + L-isoleucine zwitterion <-> (S)-3-methyl-2-oxovalerate + L-glutamate(1-)  (cytosol)
   Genes: NGEAGJBI_01009

5. valine transaminase, EC 2.6.1.42, 2.6.1.6
   2-oxoglutarate(2-) + L-valine zwitterion <-> 3-methyl-2-oxobutanoate + L-glutamate(1-)  (cytosol)
   Genes: NGEAGJBI_01009

6. 2-isopropylmalate synthase, EC 2.3.3.13
   3-methyl-2-oxobutanoate + acetyl-CoA(4-) + H2O -> (2S)-2-isopropylmalate(2-) + coenzyme A(4-) + hydron  (cytosol)
   Genes: NGEAGJBI_01967

7. 2-isopropylmalate hydratase, EC 4.2.1.33
   2-isopropylmaleate(2-) + H2O <-> (2S)-2-isopropylmalate(2-)  (cytosol)
   Genes: NGEAGJBI_01964 and NGEAGJBI_01965

8. 2-aceto-2-hydroxybutanoate synthase, EC 2.2.1.6
   2-oxobutanoate + hydron + pyruvate -> (S)-2-acetyl-2-hydroxybutanoate + CO2  (cytosol)
   Genes: (NGEAGJBI_01112 and NGEAGJBI_01111) or (NGEAGJBI_01969 and NGEAGJBI_01970)

9. ketol-acid reductoisomerase (2-Acetolactate), EC 1.1.1.86
   (S)-2-acetyl-2-hydroxybutanoate + hydron + NADPH(4-) <-> (2R,3R)-2,3-dihydroxy-3-methylpentanoate + NADP(3-)  (cytosol)
   Genes: NGEAGJBI_01005

10. Dihydroxy-acid dehydratase (2,3-dihydroxy-3-methylpentanoate), EC 4.2.1.9
   (2R,3R)-2,3-dihydroxy-3-methylpentanoate -> (S)-3-methyl-2-oxovalerate + H2O  (cytosol)
   Genes: NGEAGJBI_01008

11. ketol-acid reductoisomerase (2,3-dihydroxy-3-methylbutanoate), EC 1.1.1.383, 1.1.1.86
   (R)-2,3-dihydroxy-3-methylbutanoate + NADP(3-) <-> (2S)-2-hydroxy-2-methyl-3-oxobutanoate + hydron + NADPH(4-)  (cytosol)
   Genes: NGEAGJBI_01005

12. acetolactate synthase, EC 2.2.1.6
   hydron + 2 pyruvate -> (2S)-2-hydroxy-2-methyl-3-oxobutanoate + CO2  (cytosol)
   Genes: (NGEAGJBI_01969 and NGEAGJBI_01970) or (NGEAGJBI_01112 and NGEAGJBI_01111)

13. Valine-pyruvate aminotransferase, EC 2.6.1.66
   3-methyl-2-oxobutanoate + L-alanine <-> pyruvate + L-valine zwitterion  (cytosol)
   Genes: NGEAGJBI_01229

14. dihydroxy-acid dehydratase (2,3-dihydroxy-3-methylbutanoate), EC 4.2.1.9
   (R)-2,3-dihydroxy-3-methylbutanoate -> 3-methyl-2-oxobutanoate + H2O  (cytosol)
   Genes: NGEAGJBI_01008

15. 3-isopropylmalate dehydratase, EC 4.2.1.33
   (2R,3S)-3-isopropylmalate(2-) <-> 2-isopropylmaleate(2-) + H2O  (cytosol)
   Genes: NGEAGJBI_01964 and NGEAGJBI_01965

16. L-threonine deaminase, EC 4.3.1.19
   L-threonine zwitterion -> 2-oxobutanoate + ammonium  (cytosol)
   Genes: NGEAGJBI_01007 or NGEAGJBI_00407

Subsystem: Valine, Leucine, and Isoleucine Metabolism